Transport, Outer Membrane Porin in Grimontia hollisae ATCC 33564 (part 1 of 2)
Subsystem of EMBL GEMs Grimontia hollisae ATCC 33564, a genome-scale metabolic model of Grimontia hollisae ATCC 33564. It holds 194 reactions and 9 genes.
The model file names no subsystems; reactions are grouped by the subsystem or pathway that their identifiers have in BiGG, VMH, KEGG or MetaCyc, so a group may be only a fragment of its pathway.

1. (R)-Propane-1,2-diol transport via diffusion (extracellular to periplasm)
   (R)-Propane-1,2-diol [extracellular space] <=> (R)-Propane-1,2-diol [periplasm]
   Genes: AL542_RS12680 [WP_005503875_1] or AL542_RS00950 [WP_005504301_1] or AL542_RS05660 [WP_005506703_1] or AL542_RS05680 [WP_005506706_1] or AL542_RS04710 [WP_040529142_1]

2. (S)-Propane-1,2-diol transport via diffusion (extracellular to periplasm)
   (S)-Propane-1,2-diol [extracellular space] <=> (S)-Propane-1,2-diol [periplasm]
   Genes: AL542_RS12680 [WP_005503875_1] or AL542_RS00950 [WP_005504301_1] or AL542_RS05660 [WP_005506703_1] or AL542_RS05680 [WP_005506706_1] or AL542_RS04710 [WP_040529142_1]

3. 23cAMP transport via diffusion (extracellular to periplasm)
   2',3'-Cyclic AMP [extracellular space] <=> 2',3'-Cyclic AMP [periplasm]
   Genes: AL542_RS12680 [WP_005503875_1] or AL542_RS00950 [WP_005504301_1] or AL542_RS05660 [WP_005506703_1] or AL542_RS05680 [WP_005506706_1] or AL542_RS04710 [WP_040529142_1]

4. 23cCMP transport via diffusion (extracellular to periplasm)
   2',3'-Cyclic CMP [extracellular space] <=> 2',3'-Cyclic CMP [periplasm]
   Genes: AL542_RS12680 [WP_005503875_1] or AL542_RS00950 [WP_005504301_1] or AL542_RS05660 [WP_005506703_1] or AL542_RS05680 [WP_005506706_1] or AL542_RS04710 [WP_040529142_1]

5. 23cGMP transport via diffusion (extracellular to periplasm)
   2',3'-Cyclic GMP [extracellular space] <=> 2',3'-Cyclic GMP [periplasm]
   Genes: AL542_RS12680 [WP_005503875_1] or AL542_RS00950 [WP_005504301_1] or AL542_RS05660 [WP_005506703_1] or AL542_RS05680 [WP_005506706_1] or AL542_RS04710 [WP_040529142_1]

6. 23cUMP transport via diffusion (extracellular to periplasm)
   2',3'-Cyclic UMP [extracellular space] <=> 2',3'-Cyclic UMP [periplasm]
   Genes: AL542_RS12680 [WP_005503875_1] or AL542_RS00950 [WP_005504301_1] or AL542_RS05660 [WP_005506703_1] or AL542_RS05680 [WP_005506706_1] or AL542_RS04710 [WP_040529142_1]

7. D Glycerate 2 phosphate transport via diffusion extracellular to periplasm
   D-Glycerate 2-phosphate [extracellular space] <=> D-Glycerate 2-phosphate [periplasm]
   Genes: AL542_RS12680 [WP_005503875_1] or mak [WP_005504838_1] or AL542_RS05660 [WP_005506703_1] or AL542_RS05680 [WP_005506706_1]

8. 3AMP transport via diffusion (extracellular to periplasm)
   3'-AMP [extracellular space] <=> 3'-AMP [periplasm]
   Genes: AL542_RS12680 [WP_005503875_1] or AL542_RS00950 [WP_005504301_1] or AL542_RS05660 [WP_005506703_1] or AL542_RS05680 [WP_005506706_1] or AL542_RS04710 [WP_040529142_1]

9. 3CMP transport via diffusion (extracellular to periplasm)
   3'-cmp [extracellular space] <=> 3'-cmp [periplasm]
   Genes: AL542_RS12680 [WP_005503875_1] or AL542_RS00950 [WP_005504301_1] or AL542_RS05660 [WP_005506703_1] or AL542_RS05680 [WP_005506706_1] or AL542_RS04710 [WP_040529142_1]

10. 3GMP transport via diffusion (extracellular to periplasm)
   3'-GMP [extracellular space] <=> 3'-GMP [periplasm]
   Genes: AL542_RS12680 [WP_005503875_1] or AL542_RS00950 [WP_005504301_1] or AL542_RS05660 [WP_005506703_1] or AL542_RS05680 [WP_005506706_1] or AL542_RS04710 [WP_040529142_1]

11. 3 hydroxyphenylacetic acid transport via diffusion extracellular to periplasm
   3 Hydroxyphenylacetic acid [extracellular space] <=> 3 Hydroxyphenylacetic acid [periplasm]
   Genes: AL542_RS12680 [WP_005503875_1] or AL542_RS00950 [WP_005504301_1] or mak [WP_005504838_1] or AL542_RS05660 [WP_005506703_1] or AL542_RS05680 [WP_005506706_1] or AL542_RS04710 [WP_040529142_1]

12. LalaDgluMdap (tripeptide) transport via diffusion (extracellular to periplasm)
   L-alanine-D-glutamate-meso-2,6-diaminoheptanedioate [extracellular space] <=> L-alanine-D-glutamate-meso-2,6-diaminoheptanedioate [periplasm]
   Genes: AL542_RS12680 [WP_005503875_1] or AL542_RS00950 [WP_005504301_1] or AL542_RS05660 [WP_005506703_1] or AL542_RS05680 [WP_005506706_1] or AL542_RS04710 [WP_040529142_1]

13. 3 Phospho D glycerate transport via diffusion extracellular to periplasm
   3-Phospho-D-glycerate [extracellular space] <=> 3-Phospho-D-glycerate [periplasm]
   Genes: AL542_RS12680 [WP_005503875_1] or mak [WP_005504838_1] or AL542_RS05660 [WP_005506703_1] or AL542_RS05680 [WP_005506706_1]

14. 3UMP transport via diffusion (extracellular to periplasm)
   3'-UMP [extracellular space] <=> 3'-UMP [periplasm]
   Genes: AL542_RS12680 [WP_005503875_1] or AL542_RS00950 [WP_005504301_1] or AL542_RS05660 [WP_005506703_1] or AL542_RS05680 [WP_005506706_1] or AL542_RS04710 [WP_040529142_1]

15. 4-hydroxyphenylacetaldehyde transport via diffusion (extracellular to periplasm)
   4-Hydroxyphenylacetaldehyde [extracellular space] <=> 4-Hydroxyphenylacetaldehyde [periplasm]
   Genes: AL542_RS12680 [WP_005503875_1] or AL542_RS00950 [WP_005504301_1] or AL542_RS05660 [WP_005506703_1] or AL542_RS05680 [WP_005506706_1] or AL542_RS04710 [WP_040529142_1]

16. LalaDgluMdapDala (pentapeptide) transport via diffusion (extracellular to periplasm)
   L-alanine-D-glutamate-meso-2,6-diaminoheptanedioate-D-alanine [extracellular space] <=> L-alanine-D-glutamate-meso-2,6-diaminoheptanedioate-D-alanine [periplasm]
   Genes: AL542_RS12680 [WP_005503875_1] or AL542_RS00950 [WP_005504301_1] or AL542_RS05660 [WP_005506703_1] or AL542_RS05680 [WP_005506706_1] or AL542_RS04710 [WP_040529142_1]

17. 5-Dehydro-D-gluconate transport via diffusion (extracellular to periplasm)
   5-Dehydro-D-gluconate [extracellular space] <=> 5-Dehydro-D-gluconate [periplasm]
   Genes: AL542_RS12680 [WP_005503875_1] or AL542_RS00950 [WP_005504301_1] or AL542_RS05660 [WP_005506703_1] or AL542_RS05680 [WP_005506706_1] or AL542_RS04710 [WP_040529142_1]

18. 5-Methylthio-D-ribose transport via proton diffusion (extracellular to periplasm)
   5-Methylthio-D-ribose [extracellular space] <=> 5-Methylthio-D-ribose [periplasm]
   Genes: AL542_RS12680 [WP_005503875_1] or AL542_RS00950 [WP_005504301_1] or AL542_RS05660 [WP_005506703_1] or AL542_RS05680 [WP_005506706_1] or AL542_RS04710 [WP_040529142_1]

19. 4-aminobutyrate transport via diffusion (extracellular to periplasm)
   4-Aminobutanoate [extracellular space] <=> 4-Aminobutanoate [periplasm]
   Genes: AL542_RS12680 [WP_005503875_1] or AL542_RS00950 [WP_005504301_1] or AL542_RS05660 [WP_005506703_1] or AL542_RS05680 [WP_005506706_1] or AL542_RS04710 [WP_040529142_1]

20. Acetaldehyde transport via diffusion (extracellular to periplasm)
   Acetaldehyde [extracellular space] <=> Acetaldehyde [periplasm]
   Genes: AL542_RS12680 [WP_005503875_1] or AL542_RS00950 [WP_005504301_1] or AL542_RS05660 [WP_005506703_1] or AL542_RS05680 [WP_005506706_1] or AL542_RS04710 [WP_040529142_1]

21. N-acetyl-D-galactosamine 1-phosphate transport via diffusion (extracellular to periplasm)
   N-Acetyl-D-galactosamine 1-phosphate [extracellular space] <=> N-Acetyl-D-galactosamine 1-phosphate [periplasm]
   Genes: AL542_RS12680 [WP_005503875_1] or AL542_RS00950 [WP_005504301_1] or AL542_RS05660 [WP_005506703_1] or AL542_RS05680 [WP_005506706_1] or AL542_RS04710 [WP_040529142_1]

22. N-acetyl-D-glucosamine 1-phosphate transport via diffusion (extracellular to periplasm)
   N-Acetyl-D-glucosamine 1-phosphate [extracellular space] <=> N-Acetyl-D-glucosamine 1-phosphate [periplasm]
   Genes: AL542_RS12680 [WP_005503875_1] or AL542_RS00950 [WP_005504301_1] or AL542_RS05660 [WP_005506703_1] or AL542_RS05680 [WP_005506706_1] or AL542_RS04710 [WP_040529142_1]

23. N-Acetyl-D-glucosamine transport via diffusion (extracellular to periplasm)
   N-Acetyl-D-glucosamine [extracellular space] <=> N-Acetyl-D-glucosamine [periplasm]
   Genes: AL542_RS12680 [WP_005503875_1] or AL542_RS00950 [WP_005504301_1] or AL542_RS05660 [WP_005506703_1] or AL542_RS05680 [WP_005506706_1] or AL542_RS04710 [WP_040529142_1]

24. Cisaconitat transport via diffusion extracellular to periplasm
   Cis-Aconitate [extracellular space] <=> Cis-Aconitate [periplasm]
   Genes: AL542_RS12680 [WP_005503875_1] or mak [WP_005504838_1] or AL542_RS05660 [WP_005506703_1] or AL542_RS05680 [WP_005506706_1]

25. O-Acetyl-L-serine transport via diffusion (extracellular to periplasm)
   O-Acetyl-L-serine [extracellular space] <=> O-Acetyl-L-serine [periplasm]
   Genes: AL542_RS12680 [WP_005503875_1] or AL542_RS00950 [WP_005504301_1] or AL542_RS05660 [WP_005506703_1] or AL542_RS05680 [WP_005506706_1] or AL542_RS04710 [WP_040529142_1]

26. Acetate transport via diffusion (extracellular to periplasm)
   Acetate [extracellular space] <=> Acetate [periplasm]
   Genes: AL542_RS02045 [WP_005502526_1] or AL542_RS12680 [WP_005503875_1] or AL542_RS00950 [WP_005504301_1] or AL542_RS05660 [WP_005506703_1] or AL542_RS05680 [WP_005506706_1] or AL542_RS04710 [WP_040529142_1]

27. Adenine transport via diffusion (extracellular to periplasm)
   Adenine [extracellular space] <=> Adenine [periplasm]
   Genes: AL542_RS12680 [WP_005503875_1] or AL542_RS00950 [WP_005504301_1] or AL542_RS05660 [WP_005506703_1] or AL542_RS05680 [WP_005506706_1] or AL542_RS04710 [WP_040529142_1]

28. Agmatine transport via diffusion (extracellular to periplasm)
   Agmatine [extracellular space] <=> Agmatine [periplasm]
   Genes: AL542_RS12680 [WP_005503875_1] or AL542_RS00950 [WP_005504301_1] or AL542_RS05660 [WP_005506703_1] or AL542_RS05680 [WP_005506706_1] or AL542_RS04710 [WP_040529142_1]

29. D-alanyl-D-alanine (DalaDala) transport via diffusion (extracellular to periplasm)
   D-Alanyl-D-alanine [extracellular space] <=> D-Alanyl-D-alanine [periplasm]
   Genes: AL542_RS12680 [WP_005503875_1] or AL542_RS00950 [WP_005504301_1] or AL542_RS05660 [WP_005506703_1] or AL542_RS05680 [WP_005506706_1] or AL542_RS04710 [WP_040529142_1]

30. L-alanine transport via diffusion (extracellular to periplasm)
   L-Alanine [extracellular space] <=> L-Alanine [periplasm]
   Genes: AL542_RS12680 [WP_005503875_1] or AL542_RS00950 [WP_005504301_1] or AL542_RS05660 [WP_005506703_1] or AL542_RS05680 [WP_005506706_1] or AL542_RS04710 [WP_040529142_1]

31. AMP transport via diffusion (extracellular to periplasm)
   AMP [extracellular space] <=> AMP [periplasm]
   Genes: AL542_RS12680 [WP_005503875_1] or AL542_RS00950 [WP_005504301_1] or AL542_RS05660 [WP_005506703_1] or AL542_RS05680 [WP_005506706_1] or AL542_RS04710 [WP_040529142_1]

32. GlcNAc-anhMurNAc transport via diffusion (extracellular to periplasm)
   N-Acetyl-D-glucosamine(anhydrous)N-Acetylmuramic acid [extracellular space] <=> N-Acetyl-D-glucosamine(anhydrous)N-Acetylmuramic acid [periplasm]
   Genes: AL542_RS12680 [WP_005503875_1] or AL542_RS00950 [WP_005504301_1] or AL542_RS05660 [WP_005506703_1] or AL542_RS05680 [WP_005506706_1] or AL542_RS04710 [WP_040529142_1]

33. L-arabinose transport via diffusion (extracellular to periplasm)
   L-Arabinose [extracellular space] <=> L-Arabinose [periplasm]
   Genes: AL542_RS12680 [WP_005503875_1] or AL542_RS00950 [WP_005504301_1] or AL542_RS05660 [WP_005506703_1] or AL542_RS05680 [WP_005506706_1] or AL542_RS04710 [WP_040529142_1]

34. L-arginine transport via diffusion (extracellular to periplasm)
   L-Arginine [extracellular space] <=> L-Arginine [periplasm]
   Genes: AL542_RS12680 [WP_005503875_1] or AL542_RS00950 [WP_005504301_1] or AL542_RS05660 [WP_005506703_1] or AL542_RS05680 [WP_005506706_1] or AL542_RS04710 [WP_040529142_1]

35. L-asparagine transport via diffusion (extracellular to periplasm)
   L-Asparagine [extracellular space] <=> L-Asparagine [periplasm]
   Genes: AL542_RS12680 [WP_005503875_1] or AL542_RS00950 [WP_005504301_1] or AL542_RS05660 [WP_005506703_1] or AL542_RS05680 [WP_005506706_1] or AL542_RS04710 [WP_040529142_1]

36. Arsenite transport via diffusion (extracellular to periplasm)
   Arsenite [extracellular space] <=> Arsenite [periplasm]
   Genes: AL542_RS12680 [WP_005503875_1] or AL542_RS00950 [WP_005504301_1] or AL542_RS05660 [WP_005506703_1] or AL542_RS05680 [WP_005506706_1] or AL542_RS04710 [WP_040529142_1]

37. L-aspartate transport via diffusion (extracellular to periplasm)
   L-Aspartate [extracellular space] <=> L-Aspartate [periplasm]
   Genes: AL542_RS12680 [WP_005503875_1] or AL542_RS00950 [WP_005504301_1] or AL542_RS05660 [WP_005506703_1] or AL542_RS05680 [WP_005506706_1] or AL542_RS04710 [WP_040529142_1]

38. Beta-alanine transport via diffusion (extracellular to periplasm)
   Beta-Alanine [extracellular space] <=> Beta-Alanine [periplasm]
   Genes: AL542_RS12680 [WP_005503875_1] or AL542_RS00950 [WP_005504301_1] or AL542_RS05660 [WP_005506703_1] or AL542_RS05680 [WP_005506706_1] or AL542_RS04710 [WP_040529142_1]

39. Butyrate transport via diffusion (extracellular to periplasm)
   Butyrate (n-C4:0) [extracellular space] <=> Butyrate (n-C4:0) [periplasm]
   Genes: AL542_RS02045 [WP_005502526_1] or AL542_RS12680 [WP_005503875_1] or AL542_RS00950 [WP_005504301_1] or AL542_RS05660 [WP_005506703_1] or AL542_RS05680 [WP_005506706_1] or AL542_RS04710 [WP_040529142_1]

40. Calcium (Ca+2) transport via diffusion (extracellular to periplasm), EC 3.6.3.8
   Calcium [extracellular space] <=> Calcium [periplasm]
   Genes: AL542_RS02045 [WP_005502526_1] or AL542_RS12680 [WP_005503875_1] or AL542_RS00950 [WP_005504301_1] or AL542_RS05660 [WP_005506703_1] or AL542_RS05680 [WP_005506706_1] or AL542_RS04710 [WP_040529142_1]

41. Cadmium (Cd+2) transport via diffusion (extracellular to periplasm)
   Cadmium [extracellular space] <=> Cadmium [periplasm]
   Genes: AL542_RS02045 [WP_005502526_1] or AL542_RS12680 [WP_005503875_1] or AL542_RS00950 [WP_005504301_1] or AL542_RS05660 [WP_005506703_1] or AL542_RS05680 [WP_005506706_1] or AL542_RS04710 [WP_040529142_1]

42. L-Cysteinylglycine transport via diffusion (extracellular to periplasm)
   Cys-Gly [extracellular space] <=> Cys-Gly [periplasm]
   Genes: AL542_RS12680 [WP_005503875_1] or AL542_RS00950 [WP_005504301_1] or AL542_RS05660 [WP_005506703_1] or AL542_RS05680 [WP_005506706_1] or AL542_RS04710 [WP_040529142_1]

43. Choline transport via diffusion (extracellular to periplasm)
   Choline [extracellular space] <=> Choline [periplasm]
   Genes: AL542_RS12680 [WP_005503875_1] or AL542_RS00950 [WP_005504301_1] or AL542_RS05660 [WP_005506703_1] or AL542_RS05680 [WP_005506706_1] or AL542_RS04710 [WP_040529142_1]

44. Chitobiose transport via diffusion (extracellular to periplasm)
   N,N'-diacetylchitobiose [extracellular space] <=> N,N'-diacetylchitobiose [periplasm]
   Genes: AL542_RS12680 [WP_005503875_1] or AL542_RS00950 [WP_005504301_1] or AL542_RS05660 [WP_005506703_1] or AL542_RS05680 [WP_005506706_1] or AL542_RS04710 [WP_040529142_1]

45. Cellobiose transport transport via diffusion extracellular to periplasm
   Cellobiose [extracellular space] <=> Cellobiose [periplasm]
   Genes: AL542_RS12680 [WP_005503875_1] or AL542_RS00950 [WP_005504301_1] or mak [WP_005504838_1] or AL542_RS05660 [WP_005506703_1] or AL542_RS05680 [WP_005506706_1] or AL542_RS04710 [WP_040529142_1]

46. Cellobiose transport via permease
   Cellobiose [periplasm] => Cellobiose [cytosol]

47. Chloride (Cl-1) transport via diffusion (extracellular to periplasm)
   Chloride [extracellular space] <=> Chloride [periplasm]
   Genes: AL542_RS02045 [WP_005502526_1] or AL542_RS12680 [WP_005503875_1] or AL542_RS00950 [WP_005504301_1] or AL542_RS05660 [WP_005506703_1] or AL542_RS05680 [WP_005506706_1] or AL542_RS04710 [WP_040529142_1]

48. CMP transport via diffusion (extracellular to periplasm)
   CMP [extracellular space] <=> CMP [periplasm]
   Genes: AL542_RS12680 [WP_005503875_1] or AL542_RS00950 [WP_005504301_1] or AL542_RS05660 [WP_005506703_1] or AL542_RS05680 [WP_005506706_1] or AL542_RS04710 [WP_040529142_1]

49. Chloramphenicol transport via diffusion (extracellular to periplasm)
   Chloramphenicol [extracellular space] <=> Chloramphenicol [periplasm]
   Genes: AL542_RS12680 [WP_005503875_1] or AL542_RS00950 [WP_005504301_1] or AL542_RS05660 [WP_005506703_1] or AL542_RS05680 [WP_005506706_1] or AL542_RS04710 [WP_040529142_1]

50. CO2 transport via diffusion (extracellular to periplasm)
   CO2 [extracellular space] <=> CO2 [periplasm]
   Genes: AL542_RS02045 [WP_005502526_1] or AL542_RS12680 [WP_005503875_1] or AL542_RS00950 [WP_005504301_1] or AL542_RS05660 [WP_005506703_1] or AL542_RS05680 [WP_005506706_1] or AL542_RS04710 [WP_040529142_1]

51. Cobalt (Co+2) transport via diffusion (extracellular to periplasm)
   Co2+ [extracellular space] <=> Co2+ [periplasm]
   Genes: AL542_RS02045 [WP_005502526_1] or AL542_RS12680 [WP_005503875_1] or AL542_RS00950 [WP_005504301_1] or AL542_RS05660 [WP_005506703_1] or AL542_RS05680 [WP_005506706_1] or AL542_RS04710 [WP_040529142_1]

52. Copper (Cu+2) transport via diffusion (extracellular to periplasm)
   Cu2+ [extracellular space] <=> Cu2+ [periplasm]
   Genes: AL542_RS02045 [WP_005502526_1] or AL542_RS12680 [WP_005503875_1] or AL542_RS00950 [WP_005504301_1] or AL542_RS05660 [WP_005506703_1] or AL542_RS05680 [WP_005506706_1] or AL542_RS04710 [WP_040529142_1]

53. L-cysteine transport via diffusion (extracellular to periplasm)
   L-Cysteine [extracellular space] <=> L-Cysteine [periplasm]
   Genes: AL542_RS12680 [WP_005503875_1] or AL542_RS00950 [WP_005504301_1] or AL542_RS05660 [WP_005506703_1] or AL542_RS05680 [WP_005506706_1] or AL542_RS04710 [WP_040529142_1]

54. Cytidine transport via diffusion (extracellular to periplasm)
   Cytidine [extracellular space] <=> Cytidine [periplasm]
   Genes: AL542_RS12680 [WP_005503875_1] or AL542_RS00950 [WP_005504301_1] or AL542_RS05660 [WP_005506703_1] or AL542_RS05680 [WP_005506706_1] or AL542_RS04710 [WP_040529142_1]

55. D-Alanine transport via diffusion (extracellular to periplasm)
   D-Alanine [extracellular space] <=> D-Alanine [periplasm]
   Genes: AL542_RS12680 [WP_005503875_1] or AL542_RS00950 [WP_005504301_1] or AL542_RS05660 [WP_005506703_1] or AL542_RS05680 [WP_005506706_1] or AL542_RS04710 [WP_040529142_1]

56. DAMP transport via diffusion (extracellular to periplasm)
   DAMP [extracellular space] <=> DAMP [periplasm]
   Genes: AL542_RS12680 [WP_005503875_1] or AL542_RS00950 [WP_005504301_1] or AL542_RS05660 [WP_005506703_1] or AL542_RS05680 [WP_005506706_1] or AL542_RS04710 [WP_040529142_1]

57. D-arabinose transport via diffusion (extracellular to periplasm)
   D Arabinose [extracellular space] <=> D Arabinose [periplasm]
   Genes: AL542_RS12680 [WP_005503875_1] or AL542_RS00950 [WP_005504301_1] or mak [WP_005504838_1] or AL542_RS05660 [WP_005506703_1] or AL542_RS05680 [WP_005506706_1] or AL542_RS04710 [WP_040529142_1]

58. Decanoate transport via diffusion (extracellular to periplasm)
   Decanoate (n-C10:0) [extracellular space] <=> Decanoate (n-C10:0) [periplasm]
   Genes: AL542_RS12680 [WP_005503875_1] or AL542_RS00950 [WP_005504301_1] or AL542_RS05660 [WP_005506703_1] or AL542_RS05680 [WP_005506706_1] or AL542_RS04710 [WP_040529142_1]

59. DCMP transport via diffusion (extracellular to periplasm)
   DCMP [extracellular space] <=> DCMP [periplasm]
   Genes: AL542_RS12680 [WP_005503875_1] or AL542_RS00950 [WP_005504301_1] or AL542_RS05660 [WP_005506703_1] or AL542_RS05680 [WP_005506706_1] or AL542_RS04710 [WP_040529142_1]

60. DGMP transport via diffusion (extracellular to periplasm)
   DGMP [extracellular space] <=> DGMP [periplasm]
   Genes: AL542_RS12680 [WP_005503875_1] or AL542_RS00950 [WP_005504301_1] or AL542_RS05660 [WP_005506703_1] or AL542_RS05680 [WP_005506706_1] or AL542_RS04710 [WP_040529142_1]

61. Deoxyguanosine transport via diffusion (extracellular to periplasm)
   Deoxyguanosine [extracellular space] <=> Deoxyguanosine [periplasm]
   Genes: AL542_RS12680 [WP_005503875_1] or AL542_RS00950 [WP_005504301_1] or AL542_RS05660 [WP_005506703_1] or AL542_RS05680 [WP_005506706_1] or AL542_RS04710 [WP_040529142_1]

62. DIMP transport via diffusion (extracellular to periplasm)
   DIMP [extracellular space] <=> DIMP [periplasm]
   Genes: AL542_RS12680 [WP_005503875_1] or AL542_RS00950 [WP_005504301_1] or AL542_RS05660 [WP_005506703_1] or AL542_RS05680 [WP_005506706_1] or AL542_RS04710 [WP_040529142_1]

63. Deoxyinosine transport via diffusion (extracellular to periplasm)
   Deoxyinosine [extracellular space] <=> Deoxyinosine [periplasm]
   Genes: AL542_RS12680 [WP_005503875_1] or AL542_RS00950 [WP_005504301_1] or AL542_RS05660 [WP_005506703_1] or AL542_RS05680 [WP_005506706_1] or AL542_RS04710 [WP_040529142_1]

64. D-lactate transport via diffusion (extracellular to periplasm)
   D-Lactate [extracellular space] <=> D-Lactate [periplasm]
   Genes: AL542_RS12680 [WP_005503875_1] or AL542_RS00950 [WP_005504301_1] or AL542_RS05660 [WP_005506703_1] or AL542_RS05680 [WP_005506706_1] or AL542_RS04710 [WP_040529142_1]

65. Dimethyl sulfoxide transport via diffusion (extracellular to periplasm)
   Dimethyl sulfoxide [extracellular space] <=> Dimethyl sulfoxide [periplasm]
   Genes: AL542_RS12680 [WP_005503875_1] or AL542_RS00950 [WP_005504301_1] or AL542_RS05660 [WP_005506703_1] or AL542_RS05680 [WP_005506706_1] or AL542_RS04710 [WP_040529142_1]

66. Dimethyl sulfide transport via diffusion (extracellular to periplasm)
   Dimethyl sulfide [extracellular space] <=> Dimethyl sulfide [periplasm]
   Genes: AL542_RS12680 [WP_005503875_1] or AL542_RS00950 [WP_005504301_1] or AL542_RS05660 [WP_005506703_1] or AL542_RS05680 [WP_005506706_1] or AL542_RS04710 [WP_040529142_1]

67. Doxorubicin transport via diffusion (extracellular to periplasm)
   Doxorubicin [extracellular space] <=> Doxorubicin [periplasm]
   Genes: AL542_RS12680 [WP_005503875_1] or AL542_RS00950 [WP_005504301_1] or AL542_RS05660 [WP_005506703_1] or AL542_RS05680 [WP_005506706_1] or AL542_RS04710 [WP_040529142_1]

68. Deoxyribose transport via diffusion extracellular to periplasm
   Deoxyribose [extracellular space] <=> Deoxyribose [periplasm]
   Genes: AL542_RS12680 [WP_005503875_1] or mak [WP_005504838_1] or AL542_RS05660 [WP_005506703_1] or AL542_RS05680 [WP_005506706_1]

69. DTMP transport via diffusion (extracellular to periplasm)
   DTMP [extracellular space] <=> DTMP [periplasm]
   Genes: AL542_RS12680 [WP_005503875_1] or AL542_RS00950 [WP_005504301_1] or AL542_RS05660 [WP_005506703_1] or AL542_RS05680 [WP_005506706_1] or AL542_RS04710 [WP_040529142_1]

70. DUMP transport via diffusion (extracellular to periplasm)
   DUMP [extracellular space] <=> DUMP [periplasm]
   Genes: AL542_RS12680 [WP_005503875_1] or AL542_RS00950 [WP_005504301_1] or AL542_RS05660 [WP_005506703_1] or AL542_RS05680 [WP_005506706_1] or AL542_RS04710 [WP_040529142_1]

71. Ethanol transport via diffusion (extracellular to periplasm)
   Ethanol [extracellular space] <=> Ethanol [periplasm]
   Genes: AL542_RS02045 [WP_005502526_1] or AL542_RS12680 [WP_005503875_1] or AL542_RS00950 [WP_005504301_1] or AL542_RS05660 [WP_005506703_1] or AL542_RS05680 [WP_005506706_1] or AL542_RS04710 [WP_040529142_1]

72. Formaldehyde transport via diffusion (extracellular to periplasm)
   Formaldehyde [extracellular space] <=> Formaldehyde [periplasm]
   Genes: AL542_RS12680 [WP_005503875_1] or AL542_RS00950 [WP_005504301_1] or AL542_RS05660 [WP_005506703_1] or AL542_RS05680 [WP_005506706_1] or AL542_RS04710 [WP_040529142_1]

73. Iron (II) transport via diffusion (extracellular to periplasm)
   Fe2+ [extracellular space] <=> Fe2+ [periplasm]
   Genes: AL542_RS02045 [WP_005502526_1] or AL542_RS12680 [WP_005503875_1] or AL542_RS00950 [WP_005504301_1] or AL542_RS05660 [WP_005506703_1] or AL542_RS05680 [WP_005506706_1] or AL542_RS04710 [WP_040529142_1]

74. Iron (III) transport via diffusion (extracellular to periplasm)
   Fe3+ [extracellular space] <=> Fe3+ [periplasm]
   Genes: AL542_RS02045 [WP_005502526_1] or AL542_RS12680 [WP_005503875_1] or AL542_RS00950 [WP_005504301_1] or AL542_RS05660 [WP_005506703_1] or AL542_RS05680 [WP_005506706_1] or AL542_RS04710 [WP_040529142_1]

75. Formamide transport via diffusion extracellular to periplasm
   Formamide [extracellular space] <=> Formamide [periplasm]
   Genes: AL542_RS12680 [WP_005503875_1] or mak [WP_005504838_1] or AL542_RS05660 [WP_005506703_1] or AL542_RS05680 [WP_005506706_1]

76. Formate transport via diffusion (extracellular to periplasm)
   Formate [extracellular space] <=> Formate [periplasm]
   Genes: AL542_RS02045 [WP_005502526_1] or AL542_RS12680 [WP_005503875_1] or AL542_RS00950 [WP_005504301_1] or AL542_RS05660 [WP_005506703_1] or AL542_RS05680 [WP_005506706_1] or AL542_RS04710 [WP_040529142_1]

77. D-fructose transport via diffusion (extracellular to periplasm)
   D-Fructose [extracellular space] <=> D-Fructose [periplasm]
   Genes: AL542_RS12680 [WP_005503875_1] or AL542_RS00950 [WP_005504301_1] or AL542_RS05660 [WP_005506703_1] or AL542_RS05680 [WP_005506706_1] or AL542_RS04710 [WP_040529142_1]

78. Fumarate transport via diffusion (extracellular to periplasm)
   Fumarate [extracellular space] <=> Fumarate [periplasm]
   Genes: AL542_RS12680 [WP_005503875_1] or AL542_RS00950 [WP_005504301_1] or AL542_RS05660 [WP_005506703_1] or AL542_RS05680 [WP_005506706_1] or AL542_RS04710 [WP_040529142_1]

79. Fusidic acid transport via diffusion (extracellular to periplasm)
   Fusidic acid [extracellular space] <=> Fusidic acid [periplasm]
   Genes: AL542_RS12680 [WP_005503875_1] or AL542_RS00950 [WP_005504301_1] or AL542_RS05660 [WP_005506703_1] or AL542_RS05680 [WP_005506706_1] or AL542_RS04710 [WP_040529142_1]

80. D-glucose 1-phosphate transport via diffusion
   D-Glucose 1-phosphate [extracellular space] <=> D-Glucose 1-phosphate [periplasm]
   Genes: AL542_RS12680 [WP_005503875_1] or AL542_RS00950 [WP_005504301_1] or AL542_RS05660 [WP_005506703_1] or AL542_RS05680 [WP_005506706_1] or AL542_RS04710 [WP_040529142_1]

81. Glycero-3-phosphocholine transport via diffusion (extracellular to periplasm)
   Sn-Glycero-3-phosphocholine [extracellular space] <=> Sn-Glycero-3-phosphocholine [periplasm]
   Genes: AL542_RS12680 [WP_005503875_1] or AL542_RS00950 [WP_005504301_1] or AL542_RS05660 [WP_005506703_1] or AL542_RS05680 [WP_005506706_1] or AL542_RS04710 [WP_040529142_1]

82. Glycero-3-phosphoethanolamine transport via diffusion (extracellular to periplasm)
   Sn-Glycero-3-phosphoethanolamine [extracellular space] <=> Sn-Glycero-3-phosphoethanolamine [periplasm]
   Genes: AL542_RS12680 [WP_005503875_1] or AL542_RS00950 [WP_005504301_1] or AL542_RS05660 [WP_005506703_1] or AL542_RS05680 [WP_005506706_1] or AL542_RS04710 [WP_040529142_1]

83. Glycerophoglycerol transport via diffusion (extracellular to periplasm)
   Glycerophosphoglycerol [extracellular space] <=> Glycerophosphoglycerol [periplasm]
   Genes: AL542_RS12680 [WP_005503875_1] or AL542_RS00950 [WP_005504301_1] or AL542_RS05660 [WP_005506703_1] or AL542_RS05680 [WP_005506706_1] or AL542_RS04710 [WP_040529142_1]

84. Glycero-3-phospho-1-inositol transport via diffusion (extracellular to periplasm)
   Sn-Glycero-3-phospho-1-inositol [extracellular space] <=> Sn-Glycero-3-phospho-1-inositol [periplasm]
   Genes: AL542_RS12680 [WP_005503875_1] or AL542_RS00950 [WP_005504301_1] or AL542_RS05660 [WP_005506703_1] or AL542_RS05680 [WP_005506706_1] or AL542_RS04710 [WP_040529142_1]

85. Glycerophosphserine transport via diffusion (extracellular to periplasm)
   Glycerophosphoserine [extracellular space] <=> Glycerophosphoserine [periplasm]
   Genes: AL542_RS12680 [WP_005503875_1] or AL542_RS00950 [WP_005504301_1] or AL542_RS05660 [WP_005506703_1] or AL542_RS05680 [WP_005506706_1] or AL542_RS04710 [WP_040529142_1]

86. D-galactose 1-phosphate transport via diffusion (extracellular to periplasm)
   Alpha-D-Galactose 1-phosphate [extracellular space] <=> Alpha-D-Galactose 1-phosphate [periplasm]
   Genes: AL542_RS12680 [WP_005503875_1] or AL542_RS00950 [WP_005504301_1] or AL542_RS05660 [WP_005506703_1] or AL542_RS05680 [WP_005506706_1] or AL542_RS04710 [WP_040529142_1]

87. Beta D-galactose transport via diffusion (extracellular to periplasm)
   Beta D-Galactose [extracellular space] <=> Beta D-Galactose [periplasm]
   Genes: AL542_RS12680 [WP_005503875_1] or AL542_RS00950 [WP_005504301_1] or AL542_RS05660 [WP_005506703_1] or AL542_RS05680 [WP_005506706_1] or AL542_RS04710 [WP_040529142_1]

88. D-galactose transport via diffusion (extracellular to periplasm)
   D-Galactose [extracellular space] <=> D-Galactose [periplasm]
   Genes: AL542_RS12680 [WP_005503875_1] or AL542_RS00950 [WP_005504301_1] or AL542_RS05660 [WP_005506703_1] or AL542_RS05680 [WP_005506706_1] or AL542_RS04710 [WP_040529142_1]

89. Galactitol transport via diffusion (extracellular to periplasm)
   Galactitol [extracellular space] <=> Galactitol [periplasm]
   Genes: AL542_RS12680 [WP_005503875_1] or AL542_RS00950 [WP_005504301_1] or AL542_RS05660 [WP_005506703_1] or AL542_RS05680 [WP_005506706_1] or AL542_RS04710 [WP_040529142_1]

90. D-gluconate transport via diffusion (extracellular to periplasm)
   D-Gluconate [extracellular space] <=> D-Gluconate [periplasm]
   Genes: AL542_RS12680 [WP_005503875_1] or AL542_RS00950 [WP_005504301_1] or AL542_RS05660 [WP_005506703_1] or AL542_RS05680 [WP_005506706_1] or AL542_RS04710 [WP_040529142_1]

91. Glucose transport via diffusion (extracellular to periplasm)
   D-Glucose [extracellular space] <=> D-Glucose [periplasm]
   Genes: AL542_RS12680 [WP_005503875_1] or AL542_RS00950 [WP_005504301_1] or AL542_RS05660 [WP_005506703_1] or AL542_RS05680 [WP_005506706_1] or AL542_RS04710 [WP_040529142_1]

92. D-glucuronate 1-phosphate transport via diffusion (extracellular to periplasm)
   D-Glucuronate 1-phosphate [extracellular space] <=> D-Glucuronate 1-phosphate [periplasm]
   Genes: AL542_RS12680 [WP_005503875_1] or AL542_RS00950 [WP_005504301_1] or AL542_RS05660 [WP_005506703_1] or AL542_RS05680 [WP_005506706_1] or AL542_RS04710 [WP_040529142_1]

93. D-glucuronat transport via diffusion (extracellular to periplasm)
   D-Glucuronate [extracellular space] <=> D-Glucuronate [periplasm]
   Genes: AL542_RS02045 [WP_005502526_1] or AL542_RS12680 [WP_005503875_1] or AL542_RS00950 [WP_005504301_1] or AL542_RS05660 [WP_005506703_1] or AL542_RS05680 [WP_005506706_1] or AL542_RS04710 [WP_040529142_1]

94. L-glutamine transport via diffusion (extracellular to periplasm)
   L-Glutamine [extracellular space] <=> L-Glutamine [periplasm]
   Genes: AL542_RS12680 [WP_005503875_1] or AL542_RS00950 [WP_005504301_1] or AL542_RS05660 [WP_005506703_1] or AL542_RS05680 [WP_005506706_1] or AL542_RS04710 [WP_040529142_1]

95. L-glutamate transport via diffusion (extracellular to periplasm)
   L-Glutamate [extracellular space] <=> L-Glutamate [periplasm]
   Genes: AL542_RS12680 [WP_005503875_1] or AL542_RS00950 [WP_005504301_1] or AL542_RS05660 [WP_005506703_1] or AL542_RS05680 [WP_005506706_1] or AL542_RS04710 [WP_040529142_1]

96. Glyceraldehyde transport via diffusion (extracellular to periplasm)
   D-Glyceraldehyde [extracellular space] <=> D-Glyceraldehyde [periplasm]
   Genes: AL542_RS12680 [WP_005503875_1] or AL542_RS00950 [WP_005504301_1] or AL542_RS05660 [WP_005506703_1] or AL542_RS05680 [WP_005506706_1] or AL542_RS04710 [WP_040529142_1]

97. Glycine betaine transport via diffusion (extracellular to periplasm)
   Glycine betaine [extracellular space] <=> Glycine betaine [periplasm]
   Genes: AL542_RS12680 [WP_005503875_1] or AL542_RS00950 [WP_005504301_1] or AL542_RS05660 [WP_005506703_1] or AL542_RS05680 [WP_005506706_1] or AL542_RS04710 [WP_040529142_1]